Path2Models BMID000000142714: One carbon pool by folate
Organism: Chlamydia trachomatis L1/440/LN
21 reactions and 8 genes.
The model assigns no subsystems; reactions are grouped by the KEGG pathway of their KEGG reaction, so a group may be only a fragment of its pathway. Arrows are two-way because the pipeline did not curate directions.

1. 5,10-Methylenetetrahydrofolate:glycine hydroxymethyltransferase (MNXR2619_i), EC 2.1.2.1
   (6R)-5,10-methylenetetrahydrofolate + H2O + glycine <=> L-serine + (6S)-5,6,7,8-tetrahydrofolate  (intracellular)
   Genes: L1440_00454 or MetaCyc_GJU4_458_MONOMER

2. 5,6,7,8-tetrahydrofolate:NAD+ oxidoreductase (MNXR14705_i), EC 1.5.1.3
   H(+) + NADH(2-) + dihydrofolate(2-) <=> (6S)-5,6,7,8-tetrahydrofolate + NAD(+)  (intracellular)
   Genes: L1440_00646

3. dihydrofolate:NAD+ oxidoreductase (MNXR14999_i), EC 1.5.1.3
   H(+) + NADH(2-) + folate <=> dihydrofolate(2-) + NAD(+)  (intracellular)
   Genes: L1440_00646

4. 5,6,7,8-tetrahydrofolate:NADP+ oxidoreductase (MNXR1561_i), EC 1.5.1.3
   H(+) + dihydrofolate(2-) + NADPH <=> NADP(+) + (6S)-5,6,7,8-tetrahydrofolate  (intracellular)
   Genes: L1440_00646 or MetaCyc_GJU4_645_MONOMER

5. dihydrofolate:NADP+ oxidoreductase (MNXR2269_i), EC 1.5.1.3
   H(+) + NADPH + folate <=> dihydrofolate(2-) + NADP(+)  (intracellular)
   Genes: L1440_00646

6. 5,10-Methylenetetrahydrofolate:dUMP C-methyltransferase (MNXR5095_i), EC 2.1.1.45
   (6R)-5,10-methylenetetrahydrofolate + dUMP <=> dTMP + dihydrofolate(2-)  (intracellular)
   Genes: MetaCyc_GJU4_645_MONOMER

7. 5,10-methylenetetrahydrofolate:NADP+ oxidoreductase (MNXR3642_i), EC 1.5.1.5
   (6R)-5,10-methylenetetrahydrofolate + NADP(+) <=> (6R)-5,10-methenyltetrahydrofolate + NADPH  (intracellular)
   Genes: L1440_00081 or MetaCyc_GJU4_82_MONOMER

8. 5,10-Methenyltetrahydrofolate 5-hydrolase (decyclizing) (MNXR3641_i), EC 3.5.4.9, 6.3.4.3
   H2O + (6R)-5,10-methenyltetrahydrofolate <=> H(+) + 10-formyltetrahydrofolate(2-)  (intracellular)
   Genes: L1440_00081 or MetaCyc_GJU4_82_MONOMER

9. 10-Formyltetrahydrofolate:L-methionyl-tRNA N-formyltransferase (MNXR55425_i), EC 2.1.2.9
   (6S)-5,6,7,8-tetrahydrofolate + N-formylmethionyl-tRNA(fMet) <=> 10-formyltetrahydrofolate(2-) + Met-tRNA(Met)  (intracellular)
   Genes: L1440_00560

10. 10-Formyltetrahydrofolate amidohydrolase (MNXR2317_i), EC 3.5.1.10
   H2O + 10-formyltetrahydrofolate(2-) <=> H(+) + formate + (6S)-5,6,7,8-tetrahydrofolate  (intracellular)

11. Formate:tetrahydrofolate ligase (ADP-forming) (MNXR2319_i), EC 3.5.4.9, 6.3.4.3
   ATP + formate + (6S)-5,6,7,8-tetrahydrofolate <=> 10-formyltetrahydrofolate(2-) + ADP + phosphate  (intracellular)

12. 5,6,7,8-tetrahydrofolate:NAD+ oxidoreductase (MNXR14706_i), EC 1.5.1.3
   2 H(+) + 2 NADH(2-) + folate <=> (6S)-5,6,7,8-tetrahydrofolate + 2 NAD(+)  (intracellular)
   Genes: L1440_00646

13. 5,10-methylenetetrahydrofolate:NAD+ oxidoreductase (MNXR3643_i), EC 1.5.1.15, 1.5.1.5
   (6R)-5,10-methylenetetrahydrofolate + NAD(+) <=> NADH(2-) + (6R)-5,10-methenyltetrahydrofolate  (intracellular)
   Genes: L1440_00081 or MetaCyc_GJU4_82_MONOMER

14. 5-Formyltetrahydrofolate cyclo-ligase (ADP-forming) (MNXR55443_i), EC 6.3.3.2
   H(+) + ATP + 5-Formyltetrahydrofolate <=> H(+) + (6R)-5,10-methenyltetrahydrofolate + ADP + phosphate  (intracellular)
   Genes: L1440_00685

15. 5-methyltetrahydrofolate:NAD+ oxidoreductase (MNXR3644_i), EC 1.5.1.20
   H(+) + NADH(2-) + (6R)-5,10-methylenetetrahydrofolate <=> 5-methyltetrahydrofolate(2-) + NAD(+)  (intracellular)

16. Trimethylsulfonium:tetrahydrofolate N-methyltransferase (MNXR15078_i), EC 2.1.1.19
   H(+) + 5-methyltetrahydrofolate(2-) + dimethyl sulfide <=> trimethylsulfonium + (6S)-5,6,7,8-tetrahydrofolate  (intracellular)

17. 5,6,7,8-tetrahydrofolate:NADP+ oxidoreductase (MNXR14707_i), EC 1.5.1.3
   2 H(+) + 2 NADPH + folate <=> 2 NADP(+) + (6S)-5,6,7,8-tetrahydrofolate  (intracellular)
   Genes: L1440_00646

18. 5,10-Methylenetetrahydrofolate:D-alanine 2-hydroxymethyltransferase (MNXR14750_i), EC 2.1.2.7
   D-alanine zwitterion + (6R)-5,10-methylenetetrahydrofolate + H2O <=> 2-methylserine zwitterion + (6S)-5,6,7,8-tetrahydrofolate  (intracellular)
   Genes: L1440_00454

19. S-aminomethyldihydrolipoylprotein:(6S)-tetrahydrofolate aminomethyltransferase (ammonia-forming) (MNXR55550_i), EC 2.1.2.10
   NH4(+) + dihydrolipoylprotein + (6R)-5,10-methylenetetrahydrofolate <=> (6S)-5,6,7,8-tetrahydrofolate + S(8)-aminomethyldihydrolipoylprotein  (intracellular)
   Genes: L1440_00454

20. 5-Methyltetrahydrofolate:L-homocysteine S-methyltransferase (MNXR3495_i), EC 2.1.1.13, 2.1.1.14
   L-methionine zwitterion + (6S)-5,6,7,8-tetrahydrofolate <=> homocysteine zwitterion + 5-methyltetrahydrofolate(2-)  (intracellular)

21. 5-methyltetrahydrofolate:ferredoxin oxidoreductase (MNXR8683_i), EC 1.5.7.1
   2 H(+) + 2 reduced ferredoxin + (6R)-5,10-methylenetetrahydrofolate <=> 2 oxidized ferredoxin + 5-methyltetrahydrofolate(2-)  (intracellular)